# ABC transporters - Allobosea sp. RAC05
KEGG pathway bos02010
Organism: Allobosea sp. RAC05 (Prokaryotes > Bacteria > Alphaproteobacteria > Allobosea)
Genes are placed on KEGG's reference pathway by orthology. The organism may not use every step.
Class: Environmental Information Processing > Membrane transport

## Interactions and regulation (reference wiring, genes placed by orthology)
Orthophosphate is linked to the complex of pstB + pstA + pstC + pstS/BSY19_1681 [pstS] (relation type not given).
Tungstate is linked to the complex of BSY19_205 [tupC] + BSY19_204 [tupB] + BSY19_206 [tupA] (relation type not given).
Nitrate/Nitrite/Cyanate is linked to the complex of BSY19_4658 [nrtC]/BSY19_1009 [nrtC] + ntrB + BSY19_4656 [nrtA]/BSY19_1013 [nrtA] (relation type not given).
Orthophosphoric monoester is linked to the complex of phnC/BSY19_1882 [phnC] + phnE + phnD/BSY19_1883 [phnD] (relation type not given).
Alkanesulfonate is linked to the complex of BSY19_1233 [ssuB]/BSY19_681 [ssuB]/BSY19_3470 [ssuB] + BSY19_682 [ssuC]/BSY19_1232 [ssuC]/BSY19_3469 [ssuC] + BSY19_1231 [ssuA]/BSY19_3468 [ssuA]/BSY19_683 [ssuA] (relation type not given).
L-Glutamate/L-Aspartate is linked to the complex of BSY19_800 [gltL] + BSY19_802 [gltJ] + BSY19_801 [gltK] + BSY19_804 [gltI] (relation type not given).
Spermidine/Putrescine is linked to BSY19_189 [potA] (relation type not given).
Fe3+ is linked to the complex of BSY19_3067 [afuC] group (BSY19_3067 [afuC], BSY19_2852 [afuC], BSY19_2860 [afuC], BSY19_694 [afuC], BSY19_812 [afuC]) + BSY19_3026 [afuB] group (BSY19_3026 [afuB], BSY19_1352 [afuB], BSY19_2853 [afuB], BSY19_2859 [afuB], BSY19_693 [afuB], BSY19_811 [afuB]) + BSY19_3025 [afuA] group (BSY19_3025 [afuA], BSY19_1353 [afuA], BSY19_2858 [afuA], BSY19_692 [afuA], BSY19_813 [afuA], BSY19_2854 [afuA]) (relation type not given).
Molybdate is linked to the complex of BSY19_2950 [modC] + modB + modA/BSY19_2457 [modA]/BSY19_2463 [modA] (relation type not given).
L-Amino acid is linked to the complex of BSY19_2830 [aapP]/BSY19_732 [aapP] + BSY19_2829 [aapM]/BSY19_356 [aapM]/BSY19_731 [aapM] + BSY19_2828 [aapQ]/BSY19_355 [aapQ]/BSY19_730 [aapQ] + BSY19_943 [aapJ] group (BSY19_943 [aapJ], BSY19_3217 [aapJ], BSY19_2826 [aapJ], BSY19_2827 [aapJ], BSY19_92 [aapJ], BSY19_354 [aapJ], BSY19_729 [aapJ]) (relation type not given).
Lipoprotein is linked to the complex of BSY19_2530 [lolD]/BSY19_1036 [lolD] + BSY19_2529 [lolC_E_F]/BSY19_1037 [lolC_E_F] (relation type not given).
Putrescine is linked to the complex of BSY19_1824 [potI] + BSY19_1822 [potG] + BSY19_1821 [potF] + BSY19_1823 [potH] (relation type not given).
L-Arginine/L-Ornithine is linked to the complex of BSY19_2015 [aotP] + BSY19_2012 [aotQ] + BSY19_2013 [aotM] + BSY19_2011 [aotJ] (relation type not given).
Lipopolysaccharide is linked to the complex of lptB + lptG + lptF (relation type not given).
Heme is linked to the complex of ccmA + ccmB + ccmC (relation type not given).
Maltose/Maltodextrin is linked to BSY19_4621 [msmX] (relation type not given).
Betaine/Choline/L-Proline is linked to the complex of BSY19_1933 [opuA] + BSY19_1934 [opuBD]/BSY19_1935 [opuBD] + BSY19_1937 [opuC] (relation type not given).
Galactose oligosaccharide/Cyclomaltodextrin/Maltodextrin is linked to BSY19_4621 [msmX] (relation type not given).
L-Valine/L-Leucine/L-Isoleucine is linked to the complex of BSY19_2726 [livF] group (BSY19_2726 [livF], BSY19_3328 [livF], BSY19_2765 [livF], BSY19_2034 [livF], BSY19_2074 [livF], BSY19_1050 [livF], BSY19_1070 [livF], BSY19_86 [livF], BSY19_849 [livF], BSY19_2149 [livF], BSY19_2965 [livF], BSY19_3904 [livF], BSY19_1792 [livF]) + urtE group (urtE, BSY19_1069 [livG], BSY19_2422 [livG], BSY19_2966 [livG], BSY19_3905 [livG], BSY19_1793 [livG], BSY19_1051 [livG], BSY19_2725 [livG], BSY19_3327 [livG], BSY19_2764 [livG], BSY19_90 [livG], BSY19_2035 [livG], BSY19_2073 [livG], BSY19_848 [livG], BSY19_2150 [livG]) + BSY19_3906 [livM] group (BSY19_3906 [livM], BSY19_3326 [livM], BSY19_2763 [livM], BSY19_2036 [livM], BSY19_2077 [livM], BSY19_1052 [livM], BSY19_88 [livM], BSY19_852 [livM], BSY19_2151 [livM], BSY19_2423 [livM], BSY19_1794 [livM], BSY19_2724 [livM]) + BSY19_2424 [livH] group (BSY19_2424 [livH], BSY19_2967 [livH], BSY19_3907 [livH], BSY19_1795 [livH], BSY19_1053 [livH], BSY19_1068 [livH], BSY19_1279 [livH], BSY19_2723 [livH], BSY19_3325 [livH], BSY19_2762 [livH], BSY19_89 [livH], BSY19_2037 [livH], BSY19_2076 [livH], BSY19_851 [livH], BSY19_2152 [livH], BSY19_2194 [livH]) + BSY19_2426 [livK] group (BSY19_2426 [livK], BSY19_2968 [livK], BSY19_3908 [livK], BSY19_1796 [livK], BSY19_1067 [livK], BSY19_1280 [livK], BSY19_2722 [livK], BSY19_3330 [livK], BSY19_2761 [livK], BSY19_87 [livK], BSY19_2038 [livK], BSY19_2075 [livK], BSY19_850 [livK], BSY19_2153 [livK], BSY19_1054 [livK]) (relation type not given).
Melibiose/Raffinose/Isomaltotriose is linked to BSY19_4621 [msmX] (relation type not given).
Mannitol/D-Sorbitol is linked to BSY19_4621 [msmX] (relation type not given).
D-Methionine is linked to the complex of BSY19_539 [metN] + BSY19_540 [metI] + BSY19_541 [metQ] (relation type not given).
Urea is linked to the complex of urtE + urtD + urtC + urtB + BSY19_2370 [urtA] (relation type not given).
Sucrose/Maltose/alpha,alpha-Trehalose is linked to BSY19_4621 [msmX] (relation type not given).
Oligopeptide is linked to BSY19_1806 [oppA] (relation type not given).
Cellobiose is linked to BSY19_4621 [msmX] (relation type not given).
alpha-1,5-L-Arabinobiose/alpha-1,5-L-Arabinotriose/alpha-1,5-L-Arabinotetraose is linked to BSY19_4621 [msmX] (relation type not given).
Chitobiose is linked to BSY19_4621 [msmX] (relation type not given).
Phospholipid is linked to the complex of BSY19_1775 [mlaF] + BSY19_1774 [mlaE] + BSY19_1776 [mlaD] (relation type not given).
D-Glucose/D-Mannose is linked to BSY19_4621 [msmX] (relation type not given).
Adenosine/Inosine/Uridine is linked to the complex of BSY19_1417 [bmpA]/BSY19_573 [bmpA]/BSY19_1797 [bmpA] + BSY19_1798 [nupC]/BSY19_570 [nupC] + BSY19_1800 [nupA]/BSY19_572 [nupA] + BSY19_571 [nupB]/BSY19_1799 [nupB] (relation type not given).
Fe2+/Manganese is linked to the complex of BSY19_4368 [sitB] + BSY19_4366 [sitD] + BSY19_4367 [sitC] + BSY19_4369 [sitA] (relation type not given).
AI-2/D-Ribose/D-Xylose is linked to the complex of BSY19_3040 [rbsA] + BSY19_3038 [rbsC] + BSY19_3039 [rbsB] (relation type not given).
Biotin is linked to BSY19_4002 [bioY] (relation type not given).
Biotin is linked to BSY19_4002 [bioY] (relation type not given).
sn-Glycerol 3-phosphate is linked to the complex of BSY19_1001 [ugpC]/BSY19_551 [ugpC] + BSY19_1004 [ugpE]/BSY19_552 [ugpE]/BSY19_4378 [ugpE] + BSY19_1003 [ugpA]/BSY19_553 [ugpA]/BSY19_4377 [ugpA] + BSY19_1002 [ugpB]/BSY19_554 [ugpB]/BSY19_4379 [ugpB] (relation type not given).

## Genes
BSY19_206: bacterial extracellular solute-binding family protein [K05772]
BSY19_204: putative membrane protein [K05773]
BSY19_205: ABC transporter family protein [K06857; EC 7.3.2.6]
BSY19_4656: NMT1-like family protein [K15576]
BSY19_1013: NMT1-like family protein [K15576]
ntrB (BSY19_4657): nitrate ABC transporter, permease protein [K15577]
ntrB (BSY19_1010): nitrate ABC transporter, permease protein [K15577]
BSY19_4658: ABC transporter family protein [K15578; EC 7.3.2.4]
BSY19_1009: nitrate ABC transporter, ATP-binding s C and D family protein [K15578; EC 7.3.2.4]
BSY19_1231: ABC transporter, substrate-binding, aliphatic sulfonates family protein [K15553]
BSY19_3468: bacterial extracellular solute-binding s, 3 family protein [K15553]
BSY19_683: NMT1-like family protein [K15553]
BSY19_682: binding--dependent transport system inner membrane component family protein [K15554]
BSY19_1232: binding--dependent transport system inner membrane component family protein [K15554]
BSY19_3469: binding--dependent transport system inner membrane component family protein [K15554]
BSY19_1233: ABC transporter family protein [K15555; EC 7.6.2.14]
BSY19_681: ABC transporter family protein [K15555; EC 7.6.2.14]
BSY19_3470: ABC transporter family protein [K15555; EC 7.6.2.14]
modA (BSY19_2953): molybdate ABC transporter, periplasmic molybdate-binding protein [K02020]
BSY19_2457: bacterial extracellular solute-binding family protein [K02020]
BSY19_2463: bacterial extracellular solute-binding family protein [K02020]
modB (BSY19_2952): molybdate ABC transporter, permease protein [K02018]
BSY19_2950: ABC transporter family protein [K02017; EC 7.3.2.5]
BSY19_3025: bacterial extracellular solute-binding family protein [K02012]
BSY19_1353: bacterial extracellular solute-binding family protein [K02012]
BSY19_2858: bacterial extracellular solute-binding family protein [K02012]
BSY19_692: bacterial extracellular solute-binding family protein [K02012]
BSY19_813: bacterial extracellular solute-binding family protein [K02012]
BSY19_2854: bacterial extracellular solute-binding family protein [K02012]
BSY19_3026: binding--dependent transport system inner membrane component family protein [K02011]
BSY19_1352: binding--dependent transport system inner membrane component family protein [K02011]
BSY19_2853: binding--dependent transport system inner membrane component family protein [K02011]
BSY19_2859: binding--dependent transport system inner membrane component family protein [K02011]
BSY19_693: binding--dependent transport system inner membrane component family protein [K02011]
BSY19_811: putative 2-aminoethylphosphonate ABC transporter, permease protein [K02011]
BSY19_3067: ABC transporter family protein [K02010; EC 7.2.2.7]
BSY19_2852: ABC transporter family protein [K02010; EC 7.2.2.7]
BSY19_2860: ABC transporter family protein [K02010; EC 7.2.2.7]
BSY19_694: ABC transporter family protein [K02010; EC 7.2.2.7]
BSY19_812: ABC transporter family protein [K02010; EC 7.2.2.7]
BSY19_189: polyamine ABC transporter, ATP-binding family protein [K11072; EC 7.6.2.11]
BSY19_1821: bacterial extracellular solute-binding family protein [K11073]
BSY19_1824: binding--dependent transport system inner membrane component family protein [K11074]
BSY19_1823: binding--dependent transport system inner membrane component family protein [K11075]
BSY19_1822: polyamine ABC transporter, ATP-binding family protein [K11076; EC 7.6.2.16]
BSY19_1937: substrate binding domain of ABC-type glycine betaine transport system family protein [K05845]
BSY19_1934: binding--dependent transport system inner membrane component family protein [K05846]
BSY19_1935: binding--dependent transport system inner membrane component family protein [K05846]
BSY19_1933: ABC transporter family protein [K05847; EC 7.6.2.9]
BSY19_4621: ABC transporter family protein [K10112; EC 7.5.2.-]
BSY19_1776: mce related family protein [K02067]
BSY19_1774: ABC transport permease subunit [K02066]
BSY19_1775: ABC transporter family protein [K02065]
BSY19_1417: basic membrane family protein [K07335]
BSY19_573: basic membrane family protein [K07335]
BSY19_1797: basic membrane family protein [K07335]
BSY19_571: branched-chain amino acid transport system / permease component family protein [K23535]
BSY19_1799: branched-chain amino acid transport system / permease component family protein [K23535]
BSY19_1798: branched-chain amino acid transport system / permease component family protein [K23536]
BSY19_570: branched-chain amino acid transport system / permease component family protein [K23536]
BSY19_1800: ABC transporter family protein [K23537]
BSY19_572: ABC transporter family protein [K23537]
BSY19_3039: periplasmic binding domain protein [K10439]
BSY19_3038: branched-chain amino acid transport system / permease component family protein [K10440]
BSY19_3040: ABC transporter family protein [K10441; EC 7.5.2.7]
BSY19_1002: bacterial extracellular solute-binding family protein [K05813]
BSY19_554: bacterial extracellular solute-binding family protein [K05813]
BSY19_4379: bacterial extracellular solute-binding family protein [K05813]
BSY19_1003: binding--dependent transport system inner membrane component family protein [K05814]
BSY19_553: binding--dependent transport system inner membrane component family protein [K05814]
BSY19_4377: binding--dependent transport system inner membrane component family protein [K05814]
BSY19_1004: binding--dependent transport system inner membrane component family protein [K05815]
BSY19_552: binding--dependent transport system inner membrane component family protein [K05815]
BSY19_4378: binding--dependent transport system inner membrane component family protein [K05815]
BSY19_1001: ABC transporter family protein [K05816; EC 7.6.2.10]
BSY19_551: ABC transporter family protein [K05816; EC 7.6.2.10]
BSY19_1681: bacterial extracellular solute-binding family protein [K02040]
pstS (BSY19_4251): phosphate ABC transporter, phosphate-binding protein PstS [K02040]
pstC (BSY19_4250): phosphate ABC transporter, permease protein PstC [K02037]
pstA (BSY19_4249): phosphate ABC transporter, permease protein PstA [K02038]
pstB (BSY19_4248): phosphate ABC transporter, ATP-binding protein [K02036; EC 7.3.2.1]
phnD (BSY19_1734): phosphate/phosphite/phosphonate ABC transporter [K02044]
BSY19_1883: bacterial extracellular solute-binding s, 3 family protein [K02044]
phnD (BSY19_2855): phosphate/phosphite/phosphonate ABC transporter [K02044]
phnD (BSY19_4511): phosphate/phosphite/phosphonate ABC transporter [K02044]
phnE (BSY19_1881): phosphonate ABC transporter, permease protein PhnE [K02042]
phnE (BSY19_2857): phosphonate ABC transporter, permease protein PhnE [K02042]
phnE (BSY19_4512): phosphonate ABC transporter, permease protein PhnE [K02042]
phnE (BSY19_4513): phosphonate ABC transporter, permease protein PhnE [K02042]
BSY19_1882: ABC transporter family protein [K02041; EC 7.3.2.2]
phnC (BSY19_2856): phosphonate ABC transporter, ATP-binding protein [K02041; EC 7.3.2.2]
phnC (BSY19_4510): phosphonate ABC transporter, ATP-binding protein [K02041; EC 7.3.2.2]
BSY19_804: bacterial extracellular solute-binding s, 3 family protein [K10001]
BSY19_801: amino ABC transporter, permease, 3-TM region, His/Glu/Gln/Arg/opine family domain protein [K10002]
BSY19_802: amino ABC transporter, permease, 3-TM region, His/Glu/Gln/Arg/opine family domain protein [K10003]
BSY19_800: ABC transporter family protein [K10004; EC 7.4.2.1]
BSY19_943: bacterial extracellular solute-binding s, 3 family protein [K09969]
BSY19_3217: bacterial extracellular solute-binding s, 3 family protein [K09969]
BSY19_2826: bacterial extracellular solute-binding s, 3 family protein [K09969]
BSY19_2827: bacterial extracellular solute-binding s, 3 family protein [K09969]
BSY19_92: bacterial extracellular solute-binding s, 3 family protein [K09969]
BSY19_354: bacterial extracellular solute-binding s, 3 family protein [K09969]
BSY19_729: bacterial extracellular solute-binding s, 3 family protein [K09969]
BSY19_2828: amino ABC transporter, permease, 3-TM region, His/Glu/Gln/Arg/opine family domain protein [K09970]
BSY19_355: amino ABC transporter, permease, 3-TM region, His/Glu/Gln/Arg/opine family domain protein [K09970]
BSY19_730: amino ABC transporter, permease, 3-TM region, His/Glu/Gln/Arg/opine family domain protein [K09970]
BSY19_2829: amino ABC transporter, permease, 3-TM region, His/Glu/Gln/Arg/opine family domain protein [K09971]
BSY19_356: amino ABC transporter, permease, 3-TM region, His/Glu/Gln/Arg/opine family domain protein [K09971]
BSY19_731: amino ABC transporter, permease, 3-TM region, His/Glu/Gln/Arg/opine family domain protein [K09971]
BSY19_2830: ABC transporter family protein [K09972; EC 7.4.2.1]
BSY19_732: ABC transporter family protein [K09972; EC 7.4.2.1]
BSY19_2011: bacterial extracellular solute-binding s, 3 family protein [K10022]
BSY19_2013: amino ABC transporter, permease, 3-TM region, His/Glu/Gln/Arg/opine family domain protein [K10023]
BSY19_2012: amino ABC transporter, permease, 3-TM region, His/Glu/Gln/Arg/opine family domain protein [K10024]
BSY19_2015: ABC transporter family protein [K10025; EC 7.4.2.1]
BSY19_2426: periplasmic binding domain protein [K01999]
BSY19_2968: periplasmic binding domain protein [K01999]
BSY19_3908: periplasmic binding domain protein [K01999]
BSY19_1796: periplasmic binding domain protein [K01999]
BSY19_1067: periplasmic binding domain protein [K01999]
BSY19_1280: Tat (twin-arginine translocation) pathway signal sequence domain protein [K01999]
BSY19_2722: periplasmic binding domain protein [K01999]
BSY19_3330: ABC transporter, substrate binding protein [K01999]
BSY19_2761: periplasmic binding domain protein [K01999]
BSY19_87: periplasmic binding family protein [K01999]
BSY19_2038: periplasmic binding domain protein [K01999]
BSY19_2075: receptor ligand binding region family protein [K01999]
BSY19_850: periplasmic binding domain protein [K01999]
BSY19_2153: receptor ligand binding region family protein [K01999]
BSY19_1054: receptor ligand binding region family protein [K01999]
BSY19_2424: branched-chain amino acid transport system / permease component family protein [K01997]
BSY19_2967: branched-chain amino acid transport system / permease component family protein [K01997]
BSY19_3907: branched-chain amino acid transport system / permease component family protein [K01997]
BSY19_1795: branched-chain amino acid transport system / permease component family protein [K01997]
BSY19_1053: branched-chain amino acid transport system / permease component family protein [K01997]
BSY19_1068: branched-chain amino acid transport system / permease component family protein [K01997]
BSY19_1279: branched-chain amino acid transport system / permease component family protein [K01997]
BSY19_2723: branched-chain amino acid transport system / permease component family protein [K01997]
BSY19_3325: branched-chain amino acid transport system / permease component family protein [K01997]
BSY19_2762: branched-chain amino acid transport system / permease component family protein [K01997]
BSY19_89: branched-chain amino acid transport system / permease component family protein [K01997]
BSY19_2037: branched-chain amino acid transport system / permease component family protein [K01997]
BSY19_2076: branched-chain amino acid transport system / permease component family protein [K01997]
BSY19_851: branched-chain amino acid transport system / permease component family protein [K01997]
BSY19_2152: branched-chain amino acid transport system / permease component family protein [K01997]
BSY19_2194: branched-chain amino acid transport system / permease component family protein [K01997]
urtE (BSY19_1278): urea ABC transporter, ATP-binding protein UrtE [K01995]
BSY19_3906: branched-chain amino acid transport system / permease component family protein [K01998]
BSY19_1069: branched-chain amino acid transport system / permease component family protein [K01995]
BSY19_3326: branched-chain amino acid transport system / permease component family protein [K01998]
BSY19_2763: branched-chain amino acid transport system / permease component family protein [K01998]
BSY19_2036: branched-chain amino acid transport system / permease component family protein [K01998]
BSY19_2077: branched-chain amino acid transport system / permease component family protein [K01998]
BSY19_1052: branched-chain amino acid transport system / permease component family protein [K01998]
BSY19_88: branched-chain amino acid transport system / permease component family protein [K01998]
BSY19_852: branched-chain amino acid transport system / permease component family protein [K01998]
BSY19_2151: branched-chain amino acid transport system / permease component family protein [K01998]
BSY19_2423: branched-chain amino acid transport system / permease component family protein [K01998]
BSY19_1794: branched-chain amino acid transport system / permease component family protein [K01998]
BSY19_2724: branched-chain amino acid transport system / permease component family protein [K01998]
BSY19_2422: ABC transporter family protein [K01995]
BSY19_2966: ABC transporter family protein [K01995]
BSY19_3905: ABC transporter family protein [K01995]
BSY19_1793: ABC transporter family protein [K01995]
BSY19_1051: ABC transporter family protein [K01995]
BSY19_2725: ABC transporter family protein [K01995]
BSY19_3327: ABC transporter family protein [K01995]
BSY19_2764: ABC transporter family protein [K01995]
BSY19_90: ABC transporter family protein [K01995]
BSY19_2035: ABC transporter family protein [K01995]
BSY19_2073: ABC transporter family protein [K01995]
BSY19_848: ABC transporter family protein [K01995]
BSY19_2150: ABC transporter family protein [K01995]
BSY19_2726: ABC transporter family protein [K01996]
BSY19_3328: ABC transporter family protein [K01996]
BSY19_2765: ABC transporter family protein [K01996]
BSY19_2034: ABC transporter family protein [K01996]
BSY19_2074: ABC transporter family protein [K01996]
BSY19_1050: ABC transporter family protein [K01996]
BSY19_1070: ABC transporter family protein [K01996]
BSY19_86: ABC transporter family protein [K01996]
BSY19_849: ABC transporter family protein [K01996]
BSY19_2149: ABC transporter family protein [K01996]
BSY19_2965: ABC transporter family protein [K01996]
BSY19_3904: ABC transporter family protein [K01996]
BSY19_1792: ABC transporter family protein [K01996]
BSY19_541: NLPA lipofamily protein [K02073]
BSY19_540: binding--dependent transport system inner membrane component family protein [K02072]
BSY19_539: ABC transporter family protein [K02071]
BSY19_2370: periplasmic binding domain protein [K11959]
urtB (BSY19_2371): urea ABC transporter, permease protein UrtB [K11960]
urtC (BSY19_2372): urea ABC transporter, permease protein UrtC [K11961]
urtD (BSY19_2373): urea ABC transporter, ATP-binding protein UrtD [K11962]
urtE (BSY19_2374): urea ABC transporter, ATP-binding protein UrtE [K11963]
BSY19_1806: bacterial extracellular solute-binding s, 5 Middle family protein [K15580]
BSY19_1342: bacterial extracellular solute-binding s, 5 Middle family protein [K13893]
BSY19_1341: binding--dependent transport system inner membrane component family protein [K13894]
BSY19_1340: binding--dependent transport system inner membrane component family protein [K13895]
nikE (BSY19_1339): nickel import ATP-binding protein NikE [K13896]
BSY19_4369: periplasmic solute binding family protein [K11604]
BSY19_4367: ABC 3 transport family protein [K11605]
BSY19_4366: ABC 3 transport family protein [K11606]
BSY19_4368: ABC transporter family protein [K11607]
BSY19_4002: bioY family protein [K03523]
BSY19_2529: liporeleasing system, transmembrane, LolC/E family protein [K09808]
BSY19_1037: ftsX-like permease family protein [K09808]
BSY19_2530: ABC transporter family protein [K09810; EC 7.6.2.-]
BSY19_1036: ABC transporter family protein [K09810; EC 7.6.2.-]
ccmD (BSY19_236): heme exporter protein CcmD [K02196]
ccmC (BSY19_237): heme exporter CcmC family protein [K02195]
ccmB (BSY19_239): heme exporter protein CcmB [K02194]
ccmA (BSY19_240): heme ABC exporter, ATP-binding protein CcmA [K02193; EC 7.6.2.5]
lptF (BSY19_2515): LPS export ABC transporter permease LptF [K07091]
lptG (BSY19_2514): LPS export ABC transporter permease LptG [K11720]
lptB (BSY19_1245): LPS export ABC transporter ATP-binding protein [K06861; EC 7.5.2.5]
BSY19_4679: ftsX-like permease family protein [K09811]
ftsE (BSY19_4678): cell division ATP-binding protein FtsE [K09812]
BSY19_201: ABC transporter family protein [K11085; EC 7.5.2.6]
BSY19_1989: ABC transporter family protein [K24821]
BSY19_3812: ABC transporter family protein [K18893]
BSY19_1929: type I secretion system ATPase family protein [K12536]
BSY19_4546: ABC transporter family protein [K02471]
BSY19_1733: ABC transporter family protein [K02471]
BSY19_424: ABC transporter family protein [K02471]
BSY19_519: ABC transporter family protein [K02471]
